One subsystem of iCre1355_hetero (FarukEfe/McMasterU-iGEM-2025-Modelling), a genome-scale metabolic model of Chlamydomonas reinhardtii: 23 reactions and 15 genes.

1. UDP-galactose:hydroxyproline 1,4-alpha-D-galactosyltransferase
   UDP-galactose + trans-4-Hydroxy-L-proline (protein-linked) → UDP + Hyp(4-a1)Gal  (Golgi Apparatus)
   Genes: Cre16.g666334.t1.1 or Cre16.g666334.t2.1 or Cre16.g666334.t3.1

2. UDP-arabinose:hydroxyproline 1,4-beta-L-arabinosyltransferase
   UDP-L-arabinose + trans-4-Hydroxy-L-proline (protein-linked) → UDP + Hyp(4-b1)Ara  (Golgi Apparatus)

3. UDP-galactose:O-glycan 1,2-alpha-D-galactosyltransferase (4hproaragal)
   UDP-galactose + Hyp(4-b1)Ara → UDP + Hyp(4-b1)Ara(2-a1)Gal  (Golgi Apparatus)
   Genes: Cre16.g666334.t1.1 or Cre16.g666334.t2.1 or Cre16.g666334.t3.1

4. UDP-arabinose:O-glycan 1,2-beta-L-arabinosyltransferase (4hproaraara)
   UDP-L-arabinose + Hyp(4-b1)Ara → UDP + Hyp(4-b1)Ara(2-b1)Ara  (Golgi Apparatus)

5. UDP-galactose:O-glycan 1,2-alpha-D-galactosyltransferase (4hproaraaragal)
   UDP-galactose + Hyp(4-b1)Ara(2-b1)Ara → UDP + Hyp(4-b1)Ara(2-b1)Ara(2-a1)Gal  (Golgi Apparatus)
   Genes: Cre16.g666334.t1.1 or Cre16.g666334.t2.1 or Cre16.g666334.t3.1

6. UDP-galactose:O-glycan 1,3-alpha-D-galactosyltransferase (4hproara(aragal)gal)
   UDP-galactose + Hyp(4-b1)Ara(2-b1)Ara(2-a1)Gal → UDP + Hyp(4-b1)Ara[(2-b1)Ara(2-a1)Gal](3-a1)Gal  (Golgi Apparatus)
   Genes: Cre16.g666334.t1.1 or Cre16.g666334.t2.1 or Cre16.g666334.t3.1

7. UDP-arabinose:O-glycan 1,2-beta-L-arabinosyltransferase (4hproara(aragalara)gal)
   UDP-L-arabinose + Hyp(4-b1)Ara[(2-b1)Ara(2-a1)Gal](3-a1)Gal → UDP + Hyp(4-b1)Ara[(2-b1)Ara(2-a1)Gal(2-b1)Ara](3-a1)Gal  (Golgi Apparatus)

8. UDP-arabinose:O-glycan 1,2-beta-L-arabinosyltransferase (4hproara(aragal)galara)
   UDP-L-arabinose + Hyp(4-b1)Ara[(2-b1)Ara(2-a1)Gal](3-a1)Gal → UDP + Hyp(4-b1)Ara[(2-b1)Ara(2-a1)Gal](3-a1)Gal(2-b1)Ara  (Golgi Apparatus)

9. UDP-galactose:O-glycan 1,3-alpha-D-galactosyltransferase (4hproaraara(gal)gal)
   UDP-galactose + Hyp(4-b1)Ara(2-b1)Ara(2-a1)Gal → UDP + Hyp(4-b1)Ara(2-b1)Ara[(2-a1)Gal](3-a1)Gal  (Golgi Apparatus)
   Genes: Cre16.g666334.t1.1 or Cre16.g666334.t2.1 or Cre16.g666334.t3.1

10. S-Adenosyl-L-methionine:O-galactoglycan 6-methyltransferase (4hproaraara(gal)megal)
   S-Adenosyl-L-methionine + Hyp(4-b1)Ara(2-b1)Ara[(2-a1)Gal](3-a1)Gal → S-Adenosyl-L-homocysteine + Hyp(4-b1)Ara(2-b1)Ara[(2-a1)Gal](3-a1)MeGal + H+  (Golgi Apparatus)

11. UDP-arabinose:O-glycan 1,5-beta-L-arabinosyltransferase (4hproaraaragalara)
   UDP-L-arabinose + Hyp(4-b1)Ara(2-b1)Ara(2-a1)Gal → UDP + Hyp(4-b1)Ara(2-b1)Ara(2-a1)Gal(5-b1)Ara  (Golgi Apparatus)

12. UDP-galactose:O-glycan 1,3-alpha-D-galactosyltransferase (4hproara(aragalara)gal)
   UDP-galactose + Hyp(4-b1)Ara(2-b1)Ara(2-a1)Gal(5-b1)Ara → UDP + Hyp(4-b1)Ara[(2-b1)Ara(2-a1)Gal(2-b1)Ara](3-a1)Gal  (Golgi Apparatus)
   Genes: Cre16.g666334.t1.1 or Cre16.g666334.t2.1 or Cre16.g666334.t3.1

13. S-Adenosyl-L-methionine:O-arabinoglycan 3-methyltransferase (4hproaraaragalmeara)
   S-Adenosyl-L-methionine + Hyp(4-b1)Ara(2-b1)Ara(2-a1)Gal(5-b1)Ara → S-Adenosyl-L-homocysteine + Hyp(4-b1)Ara(2-b1)Ara(2-a1)Gal(5-b1)MeAra + H+  (Golgi Apparatus)

14. S-Adenosyl-L-methionine:O-galactoglycan 6-methyltransferase (4hproaraaramegal)
   S-Adenosyl-L-methionine + Hyp(4-b1)Ara(2-b1)Ara(2-a1)Gal → S-Adenosyl-L-homocysteine + Hyp(4-b1)Ara(2-b1)Ara(2-a1)MeGal + H+  (Golgi Apparatus)

15. UDP-galactose:O-glycan 1,3-alpha-D-galactosyltransferase (4hproara(ara)gal)
   UDP-galactose + Hyp(4-b1)Ara(2-b1)Ara → UDP + Hyp(4-b1)Ara[(2-b1)Ara](3-a1)Gal  (Golgi Apparatus)
   Genes: Cre16.g666334.t1.1 or Cre16.g666334.t2.1 or Cre16.g666334.t3.1

16. UDP-galactose:O-glycan 1,2-alpha-D-galactosyltransferase (4hproara(aragal)gal)
   UDP-galactose + Hyp(4-b1)Ara[(2-b1)Ara](3-a1)Gal → UDP + Hyp(4-b1)Ara[(2-b1)Ara(2-a1)Gal](3-a1)Gal  (Golgi Apparatus)
   Genes: Cre16.g666334.t1.1 or Cre16.g666334.t2.1 or Cre16.g666334.t3.1

17. UDP-arabinose:O-glycan 1,2-beta-L-arabinosyltransferase (4hproara(ara)galara)
   UDP-L-arabinose + Hyp(4-b1)Ara[(2-b1)Ara](3-a1)Gal → UDP + Hyp(4-b1)Ara[(2-b1)Ara](3-a1)Gal(2-b1)Ara  (Golgi Apparatus)

18. UDP-galactose:O-glycan 1,2-alpha-D-galactosyltransferase (4hproara(ara)galaragal)
   UDP-galactose + Hyp(4-b1)Ara[(2-b1)Ara](3-a1)Gal(2-b1)Ara → UDP + Hyp(4-b1)Ara[(2-b1)Ara](3-a1)Gal(2-b1)Ara(2-a1)Gal  (Golgi Apparatus)
   Genes: Cre16.g666334.t1.1 or Cre16.g666334.t2.1 or Cre16.g666334.t3.1

19. UDP-galactose:O-glycan 1,2-alpha-D-galactosyltransferase (4hproara(aragal)galara)
   UDP-galactose + Hyp(4-b1)Ara[(2-b1)Ara](3-a1)Gal(2-b1)Ara → UDP + Hyp(4-b1)Ara[(2-b1)Ara(2-a1)Gal](3-a1)Gal(2-b1)Ara  (Golgi Apparatus)
   Genes: Cre16.g666334.t1.1 or Cre16.g666334.t2.1 or Cre16.g666334.t3.1

20. UDP-arabinose:O-glycan 1,2-beta-L-arabinosyltransferase (4hproaraaraara)
   UDP-L-arabinose + Hyp(4-b1)Ara(2-b1)Ara → UDP + Hyp(4-b1)Ara(2-b1)Ara(2-b1)Ara  (Golgi Apparatus)

21. UDP-galactose:O-glycan 1,2-alpha-D-galactosyltransferase (4hproaraaraaragal)
   UDP-galactose + Hyp(4-b1)Ara(2-b1)Ara(2-b1)Ara → UDP + Hyp(4-b1)Ara(2-b1)Ara(2-b1)Ara(2-a1)Gal  (Golgi Apparatus)
   Genes: Cre16.g666334.t1.1 or Cre16.g666334.t2.1 or Cre16.g666334.t3.1

22. UDP-galactose:O-glycan 1,3-alpha-D-galactosyltransferase (4hproaraara(ara)gal)
   UDP-galactose + Hyp(4-b1)Ara(2-b1)Ara(2-b1)Ara → UDP + Hyp(4-b1)Ara(2-b1)Ara[(2-b1)Ara](3-a1)Gal  (Golgi Apparatus)
   Genes: Cre16.g666334.t1.1 or Cre16.g666334.t2.1 or Cre16.g666334.t3.1

23. prolyl 4-hydroxylase, EC 1.14.11, 1.14.11.2
   L-Proline + 2-Oxoglutarate + O2 → trans-4-Hydroxy-L-proline (protein-linked) + Succinate + CO2  (cytosol)
   Genes: Cre01.g014650.t1.2 or Cre10.g443050.t1.2 or Cre10.g459900.t1.1 or Cre10.g459900.t2.1 or Cre11.g481200.t1.2 or Cre02.g084450.t1.2 or Cre03.g160200.t1.2 or Cre03.g160200.t2.1 or Cre04.g217931.t1.1 or Cre05.g244700.t1.1 or Cre08.g369300.t1.2 or Cre10.g428500.t1.1

Genes: Cre16.g666334.t1.1, Cre16.g666334.t2.1, Cre16.g666334.t3.1, Cre01.g014650.t1.2, Cre10.g443050.t1.2, Cre10.g459900.t1.1, Cre10.g459900.t2.1, Cre11.g481200.t1.2, Cre02.g084450.t1.2, Cre03.g160200.t1.2, Cre03.g160200.t2.1, Cre04.g217931.t1.1, Cre05.g244700.t1.1, Cre08.g369300.t1.2, Cre10.g428500.t1.1

Subsystem: O-Glycan biosynthesis